4 hydroxyphenylacetate catabolism in an organism or community that the file does not name
Subsystem of SRR9219983.asm1 (Gibbons-Lab/2021_microbiome_course_data), a genome-scale metabolic model of an organism or community that the file does not name. It holds 5 reactions and 2 genes.
The model file names no subsystems; reactions are grouped by the subsystem or pathway that their identifiers have in BiGG, VMH, KEGG or MetaCyc, so a group may be only a fragment of its pathway.

1. 4 hydroxyphenylacetate 3 monooxygenase FADH2 (4HOXPACMOF), EC 1.14.14.9
   4-Hydroxyphenylacetate + Flavin adenine dinucleotide reduced + O2 → 3-4-Dihydroxyphenylacetate + Flavin adenine dinucleotide oxidized + H2O  (cytosol)

2. 3 4 dihydroxyphenylacetate 2 3 dioxygenase (DHPDO), EC 1.13.11.15
   3-4-Dihydroxyphenylacetate + O2 → 2-Hydroxy-5-carboxymethylmuconate-Semialdehyde + H+  (cytosol)

3. 4 carboxy 2 hydroxymuconate 6 semialdehyde dehydrogenase (CMCMSAD), EC 1.1.1.312, 1.2.1.60
   2-Hydroxy-5-carboxymethylmuconate-Semialdehyde + H2O + Nicotinamide adenine dinucleotide → 5-Carboxymethyl-2-hydroxymuconate + 2 H+ + Nicotinamide adenine dinucleotide - reduced  (cytosol)
   Genes: k141_110_39

4. 5 carboxymethyl 2 hydroxymuconate delta isomerase (CMHMI), EC 5.3.3.10
   5-Carboxymethyl-2-hydroxymuconate → 5-Carboxy-2-oxohept-3-enedioate  (cytosol)

5. 5 carboxy 2 oxohept 3 enedioate decarboxylation (OPTCCL)
   5-Carboxy-2-oxohept-3-enedioate + H+ → 2-Hydroxyhepta-2-4-dienedioate + CO2  (cytosol)
   Genes: k141_73_83